Tryptophan metabolism in Tepidanaerobacter acetatoxydans (strain DSM 21804 / JCM 16047 / Re1)
Subsystem of Path2Models BMID000000142688, a genome-scale metabolic model of Tepidanaerobacter acetatoxydans (strain DSM 21804 / JCM 16047 / Re1). It holds 4 reactions and 4 genes.
The model assigns no subsystems; reactions are grouped by the KEGG pathway of their KEGG reaction, so a group may be only a fragment of its pathway. Arrows are two-way because the pipeline did not curate directions.

1. L-tryptophan indole-lyase (deaminating; pyruvate-forming) (MNXR5136_i), EC 4.1.99.1
   H2O + L-tryptophan zwitterion <-> NH4(+) + pyruvate + indole  (intracellular)
   Genes: TEPIRE1_27100

2. Indole-3-acetamide amidohydrolase (MNXR55042_i), EC 3.5.1.4
   H2O + indole-3-acetamide <-> NH4(+) + indole-3-acetate  (intracellular)
   Genes: TEPIRE1_6010

3. (S)-3-Hydroxybutanoyl-CoA:NAD+ oxidoreductase (MNXR2899_i), EC 1.1.1.157, 1.1.1.211, 1.1.1.35
   H(+) + NADH(2-) + acetoacetyl-CoA(4-) <-> (S)-3-hydroxybutanoyl-CoA(4-) + NAD(+)  (intracellular)
   Genes: TEPIRE1_22490

4. (S)-3-Hydroxybutanoyl-CoA hydro-lyase (MNXR1863_i), EC 4.2.1.-, 4.2.1.116, 4.2.1.17, 4.2.1.55
   H2O + crotonoyl-CoA(4-) <-> (S)-3-hydroxybutanoyl-CoA(4-)  (intracellular)
   Genes: TEPIRE1_21100

Genes: TEPIRE1_27100, TEPIRE1_6010, TEPIRE1_22490, TEPIRE1_21100